261299.0 (lanl/friendlyNets): Reactions with no subsystem (part 1 of 2)
Organism: Intestinibacter bartlettii
217 reactions and 190 genes.

reaction | equation | compartment | EC | gene rule | PMID
DNA replication | -> DNA replication | cytosol | - | (UWO82156.1 and UWO81163.1 and (UWO80462.1 or UWO81554.1 or UWO81177.1 or UWO80597.1) and (UWO81502.1 or UWO82308.1) and UWO82174.1 and UWO81159.1 and UWO81029.1 and UWO82046.1 and UWO80342.1 and UWO81158.1 and UWO82173.1 and UWO81162.1 and UWO82138.1 and UWO81061.1 and UWO81147.1) or UWO79997.1 or UWO82181.1 or UWO80286.1 | -
biomass | 0.00719528 Mn2+ + 0.00309563 glycerol teichoic acid (n=45), linked, unsubstituted + 0.0251172 Phosphatidylglycerol dioctadecanoyl + 0.00309563 Stearoyllipoteichoic acid (n=24), linked, unsubstituted + 0.00719528 Sulfate + 0.00309563 Stearoyllipoteichoic acid (n=24), linked, glucose substituted + 0.0251172 phosphatidylethanolamine dioctadecanoyl + 0.0251172 Stearoylcardiolipin (B. subtilis) + 0.00309563 Stearoyllipoteichoic acid (n=24), linked, N-acetyl-D-glucosamine + 0.00309563 glycerol teichoic acid (n=45), linked, D-ala substituted + 0.00309563 tcam + 0.307716 L-Valine + 0.00309563 Stearoyllipoteichoic acid (n=24), linked, D-alanine substituted + 0.270429 L-Isoleucine + 0.00309563 glycerol teichoic acid (n=45), linked, glucose substituted + 0.0116907 dGTP + 0.00719528 S-Adenosyl-L-methionine + 0.409331 Glycine + 0.176189 L-Phenylalanine + RNA transcription + Protein biosynthesis + 0.00719528 Siroheme + 0.161028 L-Proline + 0.00719528 Calomide + 0.00719528 Tetrahydrofolate + 0.00719528 FAD + 0.0544956 L-Tryptophan + 0.0151845 TTP + 0.0424026 GTP + 0.11104 L-Tyrosine + 0.186842 L-Threonine + 0.267561 L-Alanine + 0.0261242 CTP + 0.261005 L-Glutamine + 41.2914 ATP + 0.00719528 NADP + 0.056954 L-Cysteine + 0.00719528 Fe2+ + 0.00719528 BIOT + 0.193398 L-Arginine + 0.00719528 Heme + 0.00719528 Putrescine + 0.34746 L-Leucine + 0.00719528 UDP-N-acetylglucosamine + 0.00719528 CoA + 0.00719528 ACP + 0.00719528 Spermidine + 0.148326 L-Aspartate + 0.00719528 TPP + 0.00719528 Mg + 0.00309563 Bactoprenyl diphosphate + 0.00719528 NAD + DNA replication + 0.261005 L-Glutamate + 0.00309563 Peptidoglycan polymer (n subunits) + 0.0151845 dATP + 0.00719528 FMN + 0.00719528 Ca2+ + 0.00719528 K+ + 0.216753 L-Serine + 0.00719528 GSH + 0.00719528 Zn2+ + 0.00719528 Menaquinone 8 + 0.148326 L-Asparagine + 41.257 H+ + 0.0819482 L-Histidine + 0.113498 L-Methionine + 0.00719528 Cl- + 0.0116907 dCTP + 0.00719528 Riboflavin + 0.0282247 UTP + 0.00719528 5-Methyltetrahydrofolate + 0.00719528 fe3 + 0.323695 L-Lysine + 0.00719528 10-Formyltetrahydrofolate + 0.00719528 Ubiquinone-8 + 0.00719528 Co2+ + 0.00719528 Cu2+ + 0.00719528 Pyridoxal phosphate + 0.00719528 2-Demethylmenaquinone 8 -> Biomass + 0.00719528 Cobinamide + 41.2498 Phosphate + 0.00719528 apo-ACP + 0.00719528 Dimethylbenzimidazole + 41.257 ADP + 0.0123825 Peptidoglycan polymer (n-1 subunits) + 45.354 H2O + 0.184897 PPi | cytosol | - | - | -
Peptidoglycan subunit synthesis | Peptidoglycan polymer (n-1 subunits) + Undecaprenyl-diphospho-N-acetylmuramoyl--N-acetylglucosamine-L-ala-D-glu-meso-2-6-diaminopimeloyl-D-ala-D-ala <-> Bactoprenyl diphosphate + Peptidoglycan polymer (n subunits) | cytosol | - | UWO80808.1 or UWO80260.1 | -
Teichoic acid (glucose substituted) export | Prenol-45n teichoic acid-glucose substituted + Peptidoglycan polymer (n-1 subunits) -> H+ + Undecaprenylphosphate + glycerol teichoic acid (n=45), linked, glucose substituted | cytosol | 3.6.3.40 | - | -
Teichoic acid (unsubstituted) export | Prenol-45n teichoic acid + Peptidoglycan polymer (n-1 subunits) -> H+ + Undecaprenylphosphate + glycerol teichoic acid (n=45), linked, unsubstituted | cytosol | 3.6.3.40 | - | -
Teichoic acid (D-alanine substituted) export | Prenol-45n teichoic acid-alanine substituted + Peptidoglycan polymer (n-1 subunits) -> H+ + Undecaprenylphosphate + glycerol teichoic acid (n=45), linked, D-ala substituted | cytosol | 3.6.3.40 | - | -
aminopeptidase | H2O + gly-asp-L <-> Glycine + L-Aspartate | cytosol | 3.4.13.18 | UWO79774.1 or UWO81258.1 | -
Gly-Phe aminopeptidase | Gly-Phe + H2O <-> L-Phenylalanine + Glycine | cytosol | 3.4.11.2 | UWO79774.1 or UWO81258.1 | -
aminopeptidase | L-alanylglycine + H2O <-> L-Alanine + Glycine | cytosol | 3.4.13.18 | UWO79774.1 or UWO81258.1 | -
Gly-Try aminopeptidase | Gly-Tyr + H2O <-> L-Tyrosine + Glycine | cytosol | 3.4.11.2 | UWO79774.1 or UWO81258.1 | -
aminopeptidase | Gly-Gln + H2O <-> Glycine + L-Glutamine | cytosol | 3.4.13.18 | UWO79774.1 or UWO81258.1 | -
Gly-Cys aminopeptidase | Gly-Cys + H2O <-> Glycine + L-Cysteine | cytosol | 3.4.11.2 | UWO79774.1 or UWO81258.1 | -
methionyl aminopeptidase | gly-glu-L + H2O <-> L-Glutamate + Glycine | cytosol | - | UWO79774.1 or UWO81258.1 | -
10-Formyltetrahydrofolate:L-glutamate ligase (ADP-forming) | 10-Formyltetrahydrofolate + ATP + L-Glutamate -> 10-Formyl-THF-L-glutamate + ADP + Phosphate + H+ | cytosol | 6.3.2.12, 6.3.2.17 | UWO81549.1 and UWO81549.1 | -
methionyl aminopeptidase | ala-L-glu-L + H2O <-> L-Glutamate + L-Alanine | cytosol | - | UWO79774.1 or UWO81258.1 | -
gamma-glutamyltranspeptidase family protein | L-Glutamate + H+ + L-3-Cyanoalanine -> gamma-Glutamyl-3-aminopropiononitrile + H2O + CO2 | cytosol | 2.3.2.2 | UWO80335.1 or UWO81585.1 or UWO82277.1 | -
methionyl aminopeptidase | ala-L-Thr-L + H2O <-> L-Threonine + L-Alanine | cytosol | - | UWO79774.1 or UWO81258.1 | -
aminopeptidase | Ala-Gln + H2O <-> L-Alanine + L-Glutamine | cytosol | 3.4.13.18 | UWO79774.1 or UWO81258.1 | -
aminopeptidase | ala-L-asp-L + H2O <-> L-Alanine + L-Aspartate | cytosol | 3.4.13.18 | UWO79774.1 or UWO81258.1 | -
aminopeptidase | Ala-His + H2O <-> L-Alanine + L-Histidine | cytosol | 3.4.13.18 | UWO79774.1 or UWO81258.1 | -
methionyl aminopeptidase | met-L-ala-L + H2O + H+ <-> L-Alanine + L-Methionine | cytosol | - | UWO79774.1 or UWO81258.1 | -
aminopeptidase | Gly-Met + H2O <-> Glycine + L-Methionine | cytosol | 3.4.13.18 | UWO79774.1 or UWO81258.1 | -
Gly-Leu aminopeptidase | Gly-Leu + H2O <-> Glycine + L-Leucine | cytosol | 3.4.11.2 | UWO79774.1 or UWO81258.1 | -
methionyl aminopeptidase | gly-asn-L + H2O <-> Glycine + L-Asparagine | cytosol | - | UWO79774.1 or UWO81258.1 | -
Lysophospholipase L1 (2-acylglycerophosphoethanolamine, n-C16:1) (periplasm) | 1-Acyl-sn-glycero-3-phosphoethanolamine hexadec-9-enoyl + H2O <-> Glycerophosphoethanolamine + hexadecenoate + H+ | cytosol | 3.1.1.5 | UWO80111.1 | -
Lysophospholipase L2 (2-acylglycerophosphoethanolamine, n-C12:0) | 2-Acyl-sn-glycero-3-phosphoethanolamine dodecanoyl + H2O <-> H+ + Glycerophosphoethanolamine + ddca | cytosol | 3.1.1.5 | UWO80111.1 | -
Lysophospholipase L1 (2-acylglycerophosphoethanolamine, n-C18:1) (periplasm) | L-2-Lysophosphatidylethanolamine + H2O <-> H+ + Glycerophosphoethanolamine + octadecenoate | cytosol | 3.1.1.5 | UWO80111.1 | -
Lysophospholipase L2 (2-acylglycerophosphoethanolamine, n-C16:0) | 2-Acyl-sn-glycero-3-phosphoethanolamine (n-C16:0) + H2O <-> Palmitate + H+ + Glycerophosphoethanolamine | cytosol | 3.1.1.5 | UWO80111.1 | -
Lysophospholipase L1 (2-acylglycerophosphotidate, n-C16:0) (periplasm) | 1-hexadecanoyl-sn-glycerol 3-phosphate + H2O <-> 2 H+ + Glycerol-3-phosphate + Palmitate | cytosol | 3.1.1.5 | UWO80111.1 | -
isopentadecanoyl-CDPdiacylglycerol:sn-glycerol-3-phosphate 3-phosphatidyltransferase | Glycerol-3-phosphate + CDP-1,2-diisopentadecanoylglycerol <-> Diisopentadecanoylphosphatidylglycerophosphate + CMP | cytosol | 2.7.8.5 | UWO82199.1 | -
Lysophospholipase L2 (2-acylglycerophosphotidate, n-C12:0) | 2-dodecanoyl-sn-glycerol 3-phosphate + H2O <-> ddca + 2 H+ + Glycerol-3-phosphate | cytosol | 3.1.1.5 | UWO80111.1 | -
Lysophospholipase L1 (2-acylglycerophosphotidate, n-C12:0) (periplasm) | 1-dodecanoyl-sn-glycerol 3-phosphate + H2O <-> H+ + Glycerol-3-phosphate + ddca | cytosol | 3.1.1.5 | UWO80111.1 | -
Lysophospholipase L2 (2-acylglycerophosphotidate, n-C18:1) | 2-octadec-11-enoyl-sn-glycerol 3-phosphate + H2O <-> octadecenoate + 2 H+ + Glycerol-3-phosphate | cytosol | 3.1.1.5 | UWO80111.1 | -
Lysophospholipase L1 (2-acylglycerophosphotidate, n-C18:1) (periplasm) | 1-octadec-11-enoyl-sn-glycerol 3-phosphate + H2O <-> 2 H+ + Glycerol-3-phosphate + octadecenoate | cytosol | 3.1.1.5 | UWO80111.1 | -
anteisopentadecanoyl-CDPdiacylglycerol:sn-glycerol-3-phosphate 3-phosphatidyltransferase | CDP-1,2-dianteisopentadecanoylglycerol + Glycerol-3-phosphate <-> Dianteisopentadecanoylphosphatidylglycerophosphate + CMP | cytosol | 2.7.8.5 | UWO82199.1 | -
Phosphatidylglycerol synthase (n-C16:0) | CDP-1,2-dihexadecanoylglycerol + Glycerol-3-phosphate <-> Phosphatidylglycerophosphate dihexadecanoyl + CMP | cytosol | 2.7.8.5 | UWO82199.1 | -
Phosphatidylglycerol synthase (n-C18:1) | CDP-1,2-dioctadec-11-enoylglycerol + Glycerol-3-phosphate <-> Phosphatidylglycerophosphate dioctadec-11-enoyl + CMP | cytosol | 2.7.8.5 | UWO82199.1 | -
Lysophospholipase L2 (2-acylglycerophosphotidate, n-C18:0) | 2-octadecanoyl-sn-glycerol 3-phosphate + H2O <-> ocdca + 2 H+ + Glycerol-3-phosphate | cytosol | 3.1.1.5 | UWO80111.1 | -
Lysophospholipase L1 (2-acylglycerophosphotidate, n-C18:0) (periplasm) | 1-octadecanoyl-sn-glycerol 3-phosphate + H2O <-> H+ + Glycerol-3-phosphate + ocdca | cytosol | 3.1.1.5 | UWO80111.1 | -
isohexadecanoyl-CDPdiacylglycerol:sn-glycerol-3-phosphate 3-phosphatidyltransferase | Glycerol-3-phosphate + CDP-1,2-diisohexadecanoylglycerol <-> Diisohexadecanoylphosphatidylglycerophosphate + CMP | cytosol | 2.7.8.5 | UWO82199.1 | -
Lysophospholipase L2 (2-acylglycerophosphotidate, n-C16:1) | 2-hexadec-9-enoyl-sn-glycerol 3-phosphate + H2O <-> 2 H+ + Glycerol-3-phosphate + hexadecenoate | cytosol | 3.1.1.5 | UWO80111.1 | -
glycerol-3-phosphate acyltransferase (C12:0) | Glycerol-3-phosphate + Dodecanoyl-ACP -> ACP + 1-dodecanoyl-sn-glycerol 3-phosphate | cytosol | 2.3.1.15 | UWO81801.1 or UWO81929.1 | -
acyl-[acyl-carrier-protein] synthetase  (n-C16:1) | ATP + ACP + hexadecenoate -> Hexadecenoyl-ACP + PPi + AMP + 2 H+ | cytosol | 6.2.1.20 | UWO81801.1 or UWO81929.1 | -
laurate-[acyl-carrier-protein] ligase | ATP + ddca + ACP -> PPi + AMP + H+ + Dodecanoyl-ACP | cytosol | 6.2.1.20 | UWO81801.1 or UWO81929.1 | -
acyl-[acyl-carrier-protein] synthetase  (n-C14:1) | ATP + ACP + tetradecenoate -> PPi + AMP + 2 H+ + Tetradecenoyl-ACP | cytosol | 6.2.1.20 | UWO81801.1 or UWO81929.1 | -
glycerol-3-phosphate acyltransferase (C14:1) | Tetradecenoyl-ACP + 2 H+ + Glycerol-3-phosphate -> ACP + 1-tetradec-7-enoyl-sn-glycerol 3-phosphate | cytosol | 2.3.1.15 | UWO81801.1 or UWO81929.1 | -
Lysophospholipase L1 (2-acylglycerophosphotidate, n-C14:1) (periplasm) | 1-tetradec-7-enoyl-sn-glycerol 3-phosphate + H2O -> tetradecenoate + 2 H+ + Glycerol-3-phosphate | cytosol | 3.1.1.5 | UWO80111.1 | -
Phosphatidylglycerol synthase (n-C18:0) | Glycerol-3-phosphate + CDP-1,2-dioctadecanoylglycerol <-> Phosphatidylglycerophosphate dioctadecanoyl + CMP | cytosol | 2.7.8.5 | UWO82199.1 | -
phosphatidylglycerol phosphate phosphatase (n-C18:0) | H2O + Phosphatidylglycerophosphate dioctadecanoyl -> Phosphate + H+ + Phosphatidylglycerol dioctadecanoyl | cytosol | 3.1.3.27 | - | -
stearoyl-cardiolipin synthase | 2 Phosphatidylglycerol dioctadecanoyl -> Glycerol + Stearoylcardiolipin (B. subtilis) | cytosol | - | - | -
Lysophospholipase L2 (2-acylglycerophosphotidate, n-C16:0) | 2-hexadecanoyl-sn-glycerol 3-phosphate + H2O <-> 2 H+ + Glycerol-3-phosphate + Palmitate | cytosol | 3.1.1.5 | UWO80111.1 | -
Phosphatidylglycerol synthase (n-C14:1) | Glycerol-3-phosphate + CDP-1,2-ditetradec-7-enoylglycerol <-> Phosphatidylglycerophosphate ditetradec-7-enoyl + CMP | cytosol | 2.7.8.5 | UWO82199.1 | -
Lysophospholipase L2 (2-acylglycerophosphotidate, n-C14:0) | 2-tetradecanoyl-sn-glycerol 3-phosphate + H2O <-> 2 H+ + Glycerol-3-phosphate + Myristic acid | cytosol | 3.1.1.5 | UWO80111.1 | -
Glycerophosphodiester phosphodiesterase (Glycerophosphoserine) | Glycerophosphoserine + H2O <-> L-Serine + H+ + Glycerol-3-phosphate | cytosol | 3.1.4.46 | UWO82250.1 | -
Phosphatidylserine syntase (n-C18:0) | L-Serine + CDP-1,2-dioctadecanoylglycerol -> CMP + 2 H+ + phosphatidylserine dioctadecanoyl | cytosol | 2.7.8.8 | - | -
Phosphatidylserine decarboxylase (n-C18:0) | phosphatidylserine dioctadecanoyl + 2 H+ -> CO2 + phosphatidylethanolamine dioctadecanoyl | cytosol | 4.1.1.65 | - | -
anteisoheptadecanoyl-CDPdiacylglycerol:sn-glycerol-3-phosphate 3-phosphatidyltransferase | Glycerol-3-phosphate + CDP-1,2-dianteisoheptadecanoylglycerol <-> Dianteisoheptadecanoylphosphatidylglycerophosphate + CMP | cytosol | 2.7.8.5 | UWO82199.1 | -
Phosphatidylglycerol synthase (n-C14:0) | CDP-1,2-ditetradecanoylglycerol + Glycerol-3-phosphate <-> Phosphatidylglycerophosphate ditetradecanoyl + CMP | cytosol | 2.7.8.5 | UWO82199.1 | -
isoheptadecanoyl-CDPdiacylglycerol:sn-glycerol-3-phosphate 3-phosphatidyltransferase | CDP-1,2-diisoheptadecanoylglycerol + Glycerol-3-phosphate <-> Diisoheptadecanoylphosphatidylglycerophosphate + CMP | cytosol | 2.7.8.5 | UWO82199.1 | -
glycerol-3-phosphate acyltransferase (C16:0) | Palmitoyl-ACP + 2 H+ + Glycerol-3-phosphate -> ACP + 1-hexadecanoyl-sn-glycerol 3-phosphate | cytosol | 2.3.1.15 | UWO81801.1 or UWO81929.1 | -
Lysophospholipase L1 (2-acylglycerophosphotidate, n-C16:1) (periplasm) | 1-hexadec-9-enoyl-sn-glycerol 3-phosphate + H2O <-> 2 H+ + Glycerol-3-phosphate + hexadecenoate | cytosol | 3.1.1.5 | UWO80111.1 | -
isotetradecanoyl-CDPdiacylglycerol:sn-glycerol-3-phosphate 3-phosphatidyltransferase | Glycerol-3-phosphate + CDP-1,2-diisotetradecanoylglycerol <-> Diisotetradecanoylphosphatidylglycerophosphate + CMP | cytosol | 2.7.8.5 | UWO82199.1 | -
Lysophospholipase L1 (2-acylglycerophosphotidate, n-C14:0) (periplasm) | H2O + 1-tetradecanoyl-sn-glycerol 3-phosphate <-> H+ + Glycerol-3-phosphate + Myristic acid | cytosol | 3.1.1.5 | UWO80111.1 | -
Phosphatidylglycerol synthase (n-C12:0) | Glycerol-3-phosphate + CDP-1,2-didodecanoylglycerol <-> Phosphatidylglycerophosphate didodecanoyl + CMP | cytosol | 2.7.8.5 | UWO82199.1 | -
Phosphatidylglycerol synthase (n-C16:1) | Glycerol-3-phosphate + CDP-1,2-dihexadec-9-enoylglycerol <-> Phosphatidylglycerophosphate dihexadec-9-enoyl + CMP | cytosol | 2.7.8.5 | UWO82199.1 | -
Lysophospholipase L2 (2-acylglycerophosphoethanolamine, n-C14:0) | 2-Acyl-sn-glycero-3-phosphoethanolamine tetradecanoyl + H2O <-> Myristic acid + H+ + Glycerophosphoethanolamine | cytosol | 3.1.1.5 | UWO80111.1 | -
Lysophospholipase L2 (2-acylglycerophosphoethanolamine, n-C18:1) | 2-Acyl-sn-glycero-3-phosphoethanolamine octadec-11-enoyl + H2O <-> H+ + Glycerophosphoethanolamine + octadecenoate | cytosol | 3.1.1.5 | UWO80111.1 | -
Lysophospholipase L2 (2-acylglycerophosphoethanolamine, n-C18:0) | 2-Acyl-sn-glycero-3-phosphoethanolamine (n-C18:0) + H2O <-> H+ + Glycerophosphoethanolamine + ocdca | cytosol | 3.1.1.5 | UWO80111.1 | -
Lysophospholipase L1 (2-acylglycerophosphoethanolamine, n-C14:0) (periplasm) | 1-Acyl-sn-glycero-3-phosphoethanolamine tetradecanoyl + H2O <-> H+ + Glycerophosphoethanolamine + Myristic acid | cytosol | 3.1.1.5 | UWO80111.1 | -
Lysophospholipase L1 (2-acylglycerophosphoethanolamine, n-C12:0) (periplasm) | 1-Acyl-sn-glycero-3-phosphoethanolamine dodecanoyl + H2O <-> H+ + Glycerophosphoethanolamine + ddca | cytosol | 3.1.1.5 | UWO80111.1 | -
Lysophospholipase L1 (2-acylglycerophosphoethanolamine, n-C16:0) (periplasm) | 1-Acyl-sn-glycero-3-phosphoethanolamine hexadecanoyl + H2O <-> H+ + Palmitate + Glycerophosphoethanolamine | cytosol | 3.1.1.5 | UWO80111.1 | -
Lysophospholipase L1 (2-acylglycerophosphoglycerol, n-C16:0) (periplasm) | 1-Acyl-sn-glycero-3-phosphoglycerol hexadecanoyl + H2O <-> H+ + Palmitate + Glycerophosphoglycerol | cytosol | 3.1.1.5 | UWO80111.1 | -
Lysophospholipase L2 (2-acylglycerophosphoglycerol, n-C16:0) | 2-Acyl-sn-glycero-3-phosphoglycerol hexadecanoyl + H2O <-> H+ + Palmitate + Glycerophosphoglycerol | cytosol | 3.1.1.5 | UWO80111.1 | -
Glycerophosphodiester phosphodiesterase (Glycerophosphoglycerol) | Glycerophosphoglycerol + H2O -> Glycerol + H+ + Glycerol-3-phosphate | cytosol | 3.1.4.46 | UWO82250.1 | -
Lysophospholipase L1 (2-acylglycerophosphoglycerol, n-C16:1) (periplasm) | 1-Acyl-sn-glycero-3-phosphoglycerol hexadec-9-enoyl + H2O <-> H+ + Glycerophosphoglycerol + hexadecenoate | cytosol | 3.1.1.5 | UWO80111.1 | -
Lysophospholipase L2 (2-acylglycerophosphoglycerol, n-C12:0) | 2-Acyl-sn-glycero-3-phosphoglycerol dodecanoyl + H2O <-> H+ + ddca + Glycerophosphoglycerol | cytosol | 3.1.1.5 | UWO80111.1 | -
Lysophospholipase L1 (2-acylglycerophosphoglycerol, n-C12:0) (periplasm) | 1-Acyl-sn-glycero-3-phosphoglycerol dodecanoyl + H2O <-> H+ + ddca + Glycerophosphoglycerol | cytosol | 3.1.1.5 | UWO80111.1 | -
Lysophospholipase L1 (2-acylglycerophosphoglycerol, n-C18:0) (periplasm) | 1-Acyl-sn-glycero-3-phosphoglycerol octadecanoyl + H2O <-> H+ + ocdca + Glycerophosphoglycerol | cytosol | 3.1.1.5 | UWO80111.1 | -
Lysophospholipase L2 (2-acylglycerophosphoglycerol, n-C18:0) | 2-Acyl-sn-glycero-3-phosphoglycerol octadecanoyl + H2O <-> H+ + ocdca + Glycerophosphoglycerol | cytosol | 3.1.1.5 | UWO80111.1 | -
Lysophospholipase L1 (2-acylglycerophosphoglycerol, n-C14:1) (periplasm) | 1-Acyl-sn-glycero-3-phosphoglycerol tetradec-7-enoyl + H2O <-> H+ + Glycerophosphoglycerol + tetradecenoate | cytosol | 3.1.1.5 | UWO80111.1 | -
Lysophospholipase L2 (2-acylglycerophosphoglycerol, n-C14:0) | 2-Acyl-sn-glycero-3-phosphoglycerol tetradecanoyl + H2O <-> H+ + Glycerophosphoglycerol + Myristic acid | cytosol | 3.1.1.5 | UWO80111.1 | -
Lysophospholipase L2 (2-acylglycerophosphoglycerol, n-C18:1) | 2-Acyl-sn-glycero-3-phosphoglycerol octadec-11-enoyl + H2O <-> H+ + Glycerophosphoglycerol + octadecenoate | cytosol | 3.1.1.5 | UWO80111.1 | -
Lysophospholipase L1 (2-acylglycerophosphoglycerol, n-C14:0) (periplasm) | 1-Acyl-sn-glycero-3-phosphoglycerol tetradecanoyl + H2O <-> H+ + Glycerophosphoglycerol + Myristic acid | cytosol | 3.1.1.5 | UWO80111.1 | -
Lysophospholipase L1 (2-acylglycerophosphoglycerol, n-C18:1) (periplasm) | 1-Acyl-sn-glycero-3-phosphoglycerol octadec-11-enoyl + H2O <-> H+ + Glycerophosphoglycerol + octadecenoate | cytosol | 3.1.1.5 | UWO80111.1 | -
Lysophospholipase L2 (2-acylglycerophosphoglycerol, n-C16:1) | 2-Acyl-sn-glycero-3-phosphoglycerol hexadec-9-enoyl + H2O <-> H+ + Glycerophosphoglycerol + hexadecenoate | cytosol | 3.1.1.5 | UWO80111.1 | -
Lysophospholipase L2 (2-acylglycerophosphoethanolamine, n-C16:1) | 2-Acyl-sn-glycero-3-phosphoethanolamine hexadec-9-enoyl + H2O <-> H+ + Glycerophosphoethanolamine + hexadecenoate | cytosol | 3.1.1.5 | UWO80111.1 | -
Lysophospholipase L1 (2-acylglycerophosphoethanolamine, n-C14:1) (periplasm) | 1-Acyl-sn-glycero-3-phosphoethanolamine tetradec-7-enoyl + H2O <-> H+ + Glycerophosphoethanolamine + tetradecenoate | cytosol | 3.1.1.5 | UWO80111.1 | -
1-tetradecanoyl-sn-glycerol 3-phosphate O-acyltransferase (n-C14:0) | Myristoyl-ACP + 1-tetradecanoyl-sn-glycerol 3-phosphate + H+ -> ACP + 1,2-ditetradecanoyl-sn-glycerol 3-phosphate | cytosol | 2.3.1.51 | UWO79863.1 or UWO79720.1 | -
CDP-diacylglycerol synthetase (n-C14:0) | CTP + 1,2-ditetradecanoyl-sn-glycerol 3-phosphate -> PPi + H+ + CDP-1,2-ditetradecanoylglycerol | cytosol | 2.7.7.41 | UWO80167.1 | -
12-methyl-3-hydroxy-tetra-decanoyl-ACP hydro-lyase | 12-methyl-3-hydroxy-tetra-decanoyl-ACP <-> 12-methyl-trans-tetra-dec-2-enoyl-ACP + H2O | cytosol | 4.2.1.0 | UWO81807.1 | -
Lactose galactohydrolase | LACT + H2O <-> D-Glucose + Galactose | cytosol | 3.2.1.108, 3.2.1.23 | UWO81193.1 | -
Amylomaltase (maltohexaose) | Maltose + Maltohexaose <-> Maltoheptaose + D-Glucose | cytosol | 2.4.1.25 | UWO81067.1 | -
diacylglycerol kinase (n-C14:1) | 1,2-Diacyl-sn-glycerol ditetradec-7-enoyl + ATP -> 1,2-ditetradec-7-enoyl-sn-glycerol 3-phosphate + ADP | cytosol | 2.7.1.107 | UWO80317.1 | -
CDP-diacylglycerol synthetase (n-C14:1) | CTP + 1,2-ditetradec-7-enoyl-sn-glycerol 3-phosphate -> CDP-1,2-ditetradec-7-enoylglycerol + PPi + H+ | cytosol | 2.7.7.41 | UWO80167.1 | -
anteisoheptadecanoyl-Diacylglycerol kinase | 1,2-Dianteisoheptadecanoyl-sn-glycerol + ATP <-> 1,2-dianteisoheptadecanoyl-sn-glycerol 3-phosphate + ADP | cytosol | 2.7.1.107 | UWO80317.1 | -
anteisoheptadecanoyl-phosphatidate cytidylyltransferase | CTP + 1,2-dianteisoheptadecanoyl-sn-glycerol 3-phosphate -> CDP-1,2-dianteisoheptadecanoylglycerol + PPi + H+ | cytosol | 2.7.7.41 | UWO80167.1 | -
O3-acetyl-L-serine:thiosulfate 2-amino-2-carboxyethyltransferase (reducing, L-cysteine-forming) | H2S2O3 + O-Acetyl-L-serine + trdrd -> Acetate + Sulfite + H+ + L-Cysteine + trdox | cytosol | 2.5.1.47, 2.5.1.49 | UWO79728.1 or UWO81439.1 | -
NADH dehydrogenase (menaquinone-8 & 0 protons) | Menaquinone 8 + NADH + H+ -> Menaquinol 8 + NAD | cytosol | 1.6.5.3 | UWO81719.1 | -
7-methyl-3-hydroxy-octanoyl-ACP hydro-lyase | 7-methyl-3-hydroxy-octanoyl-ACP <-> 7-methyl-trans-oct-2-enoyl-ACP + H2O | cytosol | 4.2.1.0 | UWO81807.1 | -
quinone reductase | 2-Demethylmenaquinone 8 + NADH + H+ -> 2-Demethylmenaquinol 8 + NAD | cytosol | 1.6.5.2, 1.6.5.3 | UWO81719.1 | -
NAD kinase (dTTP) | TTP + NAD -> dTDP + NADP + H+ | cytosol | 2.7.1.23 | UWO81922.1 | -
methionyl aminopeptidase | gly-pro-L + H2O -> Glycine + L-Proline | cytosol | - | UWO79774.1 or UWO81258.1 | -
lactate oxidation | L-Lactate + Ubiquinone-8 -> Ubiquinol-8 + Pyruvate | cytosol | 1.1.2.3 | UWO79776.1 | -
UTP:pyruvate 2-O-phosphotransferase | UTP + Pyruvate -> UDP + Phosphoenolpyruvate + H+ | cytosol | 2.7.1.40 | UWO81504.1 | -
pyruvate ferredoxin oxidoreductase | Reducedferredoxin + CO2 + Acetyl-CoA + H+ <-> Oxidizedferredoxin + CoA + Pyruvate | cytosol | 1.2.7.1 | UWO80427.1 | -